One subsystem of AGORA2 Salmonella enterica subsp enterica serovar Montevideo str 42N, a genome-scale metabolic model of Salmonella enterica subsp enterica serovar Montevideo str 42N, version 2.01: 23 reactions and 21 genes.

reaction | equation | compartment | EC | gene rule | PMID
Carbamoyl-Phosphate Synthase (Glutamine-Hydrolysing) | 2 ATP + L-glutamine + H2O + Bicarbonate => 2 ADP + Carbamoyl phosphate + L-glutamate + 2 H+ + phosphate | cytosol | 6.3.5.5 | 763921.3.4480_4.peg or 763921.3.4481_1.peg | -
aspartate carbamoyltransferase | L-aspartate + Carbamoyl phosphate => N-Carbamoyl-L-aspartate + H+ + phosphate | cytosol | 2.1.3.2 | 763921.3.4009_5.peg | -
Dihydroorotase | (S)-dihydroorotate + H2O <=> N-Carbamoyl-L-aspartate + H+ | cytosol | 3.5.2.3 | 763921.3.1018_6.peg | -
CTP Synthase (Glutamine) | ATP + L-glutamine + H2O + UTP => ADP + CTP + L-glutamate + 2 H+ + phosphate | cytosol | 6.3.4.2 | 763921.3.1771_19.peg | -
dihydoorotic acid dehydrogenase (quinone8) | (S)-dihydroorotate + Ubiquinone-8 => Orotate + Ubiquinol-8 | cytosol | 1.3.5.2 | 763921.3.4339_12.peg | -
Orotidine-5-phosphate pyrophosphate phosphoribosyltransferase | Orotate + 5-Phospho-alpha-D-ribose 1-diphosphate => Orotidine 5-phosphate + Diphosphate | cytosol | 2.4.2.10 | 763921.3.2948_13.peg | -
Orotidine-5-Phosphate Decarboxylase | H+ + Orotidine 5-phosphate => CO2 + UMP | cytosol | 4.1.1.23 | 763921.3.1420_14.peg | -
dihydroorotic acid (menaquinone-8) | (S)-dihydroorotate + Menaquinone 8 => Menaquinol 8 + Orotate | cytosol | 1.3.5.2 | 763921.3.4339_12.peg | -
Uridine Kinase (ATP:Uridine) | ATP + Uridine => ADP + H+ + UMP | cytosol | 2.7.1.213, 2.7.1.48 | SEEM42N_RS36385 or WP_000132082.1 or (WP_000806772.1 or SEEM42N_RS32365) | -
cytidine kinase (dCTP:Cytidine) | Cytidine + dCTP => CMP + dCDP + H+ | cytosol | 2.7.1.48 | SEEM42N_RS36385 or (SEEM42N_RS32365 or WP_000806772.1) | -
cytidine kinase (dUTP:Cytidine) | Cytidine + dUTP => CMP + dUDP + H+ | cytosol | 2.7.1.48 | SEEM42N_RS36385 or (WP_000806772.1 or SEEM42N_RS32365) | -
cytidine kinase (dATP:Cytidine) | Cytidine + dATP => CMP + dADP + H+ | cytosol | 2.7.1.48 | SEEM42N_RS36385 or (SEEM42N_RS32365 or WP_000806772.1) | -
cytidine kinase (dGTP:Cytidine) | Cytidine + dGTP => CMP + dGDP + H+ | cytosol | 2.7.1.48 | SEEM42N_RS36385 or (WP_000806772.1 or SEEM42N_RS32365) | -
cytidine kinase (dTTP:Cytidine) | Cytidine + dTTP => CMP + dTDP + H+ | cytosol | 2.7.1.48 | SEEM42N_RS36385 or (SEEM42N_RS32365 or WP_000806772.1) | -
uridine kinase (GTP:Uridine) | GTP + Uridine => GDP + H+ + UMP | cytosol | 2.7.1.48 | SEEM42N_RS36385 or WP_000132082.1 or (WP_000806772.1 or SEEM42N_RS32365) | -
uridine kinase (ITP:Uridine) | ITP(3-) + Uridine => H+ + IDP(3-) + UMP | cytosol | 2.7.1.48 | SEEM42N_RS36385 or WP_000132082.1 or (WP_000806772.1 or SEEM42N_RS32365) | -
uridine kinase (UTP:Uridine) | Uridine + UTP => H+ + UDP + UMP | cytosol | 2.7.1.48 | SEEM42N_RS36385 or (SEEM42N_RS32365 or WP_000806772.1) | -
uridine kinase (dCTP:Uridine) | dCTP + Uridine => dCDP + H+ + UMP | cytosol | 2.7.1.48 | SEEM42N_RS36385 or (SEEM42N_RS32365 or WP_000806772.1) | -
uridine kinase (dUTP:Uridine) | dUTP + Uridine => dUDP + H+ + UMP | cytosol | 2.7.1.48 | SEEM42N_RS36385 or (WP_000806772.1 or SEEM42N_RS32365) | -
uridine kinase (dATP:Uridine) | dATP + Uridine => dADP + H+ + UMP | cytosol | 2.7.1.48 | SEEM42N_RS36385 or (WP_000806772.1 or SEEM42N_RS32365) | -
uridine kinase (dGTP:Uridine) | dGTP + Uridine => dGDP + H+ + UMP | cytosol | 2.7.1.48 | SEEM42N_RS36385 or (SEEM42N_RS32365 or WP_000806772.1) | -
uridine kinase (dTTP:Uridine) | dTTP + Uridine => dTDP + H+ + UMP | cytosol | 2.7.1.48 | SEEM42N_RS36385 or (SEEM42N_RS32365 or WP_000806772.1) | -
yUMP synthetase | alpha-D-Ribose 5-phosphate + uracil <=> H2O + Pseudouridine 5-phosphate | cytosol | 4.2.1.70 | (SEEM42N_RS26945 and SEEM42N_RS24655) or (SEEM42N_RS28875 and SEEM42N_RS36865 and (SEEM42N_RS42090 or WP_000079130.1) and SEEM42N_RS45410 and SEEM42N_RS30770 and SEEM42N_RS28225) | -

Subsystem: Pyrimidine synthesis